1736229.0 (lanl/friendlyNets): genome-scale metabolic model of Devosia sp. Leaf64
File 1736229.0.xml in the GitHub repository lanl/friendlyNets.

The model has 1249 reactions, 1184 metabolites and 1022 genes. Metabolites by compartment: cytosol 1080, extracellular space 104.
The model file names no subsystems; reactions are grouped by the subsystem or pathway that their identifiers have in BiGG, VMH, KEGG or MetaCyc, so a group may be only a fragment of its pathway.

Subsystems (reactions, genes):
- Reactions with no subsystem: 264, 217
- Transport: 129, 286
- Exchange and demand reactions: 107, 0
- Purine metabolism: 77, 71
- Pyrimidine metabolism: 49, 42
- Fatty acid biosynthesis: 32, 13
- Arginine and proline metabolism: 25, 31
- Glycine, serine and threonine metabolism: 24, 30
- Pentose phosphate pathway: 24, 26
- Porphyrin and chlorophyll metabolism: 23, 17
- Phenylalanine, tyrosine and tryptophan biosynthesis: 19, 17
- Glycolysis / Gluconeogenesis: 18, 22
- Lipopolysaccharide biosynthesis: 18, 5
- Cysteine and methionine metabolism: 17, 18
- Pentose and glucuronate interconversions: 17, 24
- Folate biosynthesis: 16, 15
- Nicotinate and nicotinamide metabolism: 15, 17
- Alanine, aspartate and glutamate metabolism: 14, 22
- Histidine metabolism: 14, 16
- Ubiquinone and other terpenoid-quinone biosynthesis: 14, 12
- Fatty acid elongation: 13, 2
- Terpenoid backbone biosynthesis: 13, 4
- Citrate cycle (TCA cycle): 12, 13
- Valine, leucine and isoleucine biosynthesis: 12, 13
- Fatty Acid Degradation: 12, 3
- Lysine biosynthesis: 12, 13
- Galactose metabolism: 12, 18
- Pantothenate and CoA biosynthesis: 11, 9
- Amino sugar and nucleotide sugar metabolism: 11, 13
- Glyoxylate and dicarboxylate metabolism: 10, 10
- Starch and sucrose metabolism: 9, 9
- biotin biosynthesis I: 9, 6
- Fructose and mannose metabolism: 8, 9
- One carbon pool by folate: 8, 9
- Valine, leucine and isoleucine degradation: 8, 4
- Propanoate metabolism: 8, 8
- Pyruvate metabolism: 8, 11
- Peptidoglycan biosynthesis: 7, 5
- Vitamin B6 metabolism: 7, 7
- Methane metabolism: 7, 5
- Glutathione metabolism: 6, 11
- Streptomycin biosynthesis: 6, 18
- superpathway of chorismate metabolism: 6, 3
- molybdenum cofactor biosynthesis: 6, 5
- Inositol phosphate metabolism: 5, 5
- Glycerophospholipid metabolism: 5, 6
- Biotin metabolism: 5, 1
- Nitrogen metabolism: 4, 4
- Sulfur metabolism: 4, 5
- Carotenoid biosynthesis: 3, 1
- beta-Alanine metabolism: 3, 3
- Phenylalanine metabolism: 3, 11
- Riboflavin metabolism: 3, 2
- L-idonate degradation: 3, 2
- Glycerolipid metabolism: 3, 6
- ubiquinol-8 biosynthesis (eukaryotic): 3, 0
- glycine biosynthesis II: 3, 0
- glycerol-3-phosphate to cytochrome bo oxidase electron transfer: 2, 1
- Carbon fixation in photosynthetic organisms: 2, 4
- Carbon fixation pathways in prokaryotes: 2, 2
- Aminobenzoate degradation: 2, 3
- Lysine degradation: 2, 1
- Benzoate degradation: 2, 3
- D-Glutamine and D-glutamate metabolism: 2, 2
- ATP biosynthesis: 2, 9
- adenosylcobalamin biosynthesis II (aerobic): 2, 1
- D-Alanine metabolism: 2, 3
- Thiamine metabolism: 2, 2
- aerobic respiration I (cytochrome c): 2, 6
- long-chain fatty acid activation: 2, 1
- Phosphonate and phosphinate metabolism: 2, 6
- Lipid A-core biosynthesis (E. coli K-12): 2, 0
- (aminomethyl)phosphonate degradation: 1, 1
- 2-deoxy-D-glucose 6-phosphate degradation: 1, 1
- Cyanoamino acid metabolism: 1, 1
- ketogluconate metabolism: 1, 1
- L-lysine biosynthesis I: 1, 1
- Ascorbate and aldarate metabolism: 1, 1
- superoxide radicals degradation: 1, 3
- Aminoacyl-tRNA biosynthesis: 1, 1
- rubber biosynthesis: 1, 1
- formaldehyde oxidation II (glutathione-dependent): 1, 1
- heterolactic fermentation: 1, 2
- Tyrosine metabolism: 1, 3
- Butanoate metabolism: 1, 1
- Caprolactam degradation: 1, 1
- trehalose biosynthesis I: 1, 1
- superpathway of histidine, purine, and pyrimidine biosynthesis: 1, 1
- 9-decynoate biosynthesis: 1, 1
- pentose phosphate pathway (oxidative branch) I: 1, 2
- aminopropanol phosphate biosynthesis II: 1, 1
- superpathway of fucose and rhamnose degradation: 1, 1
- prenylated FMNH2 biosynthesis: 1, 1
- pyruvate fermentation to acetate and lactate I: 1, 4
- S-methyl-5'-thioadenosine degradation III: 1, 2
- methylerythritol phosphate pathway I: 1, 1
- lipoate biosynthesis and incorporation III (Bacillus): 1, 1
- glycogen degradation I: 1, 1
- Tryptophan metabolism: 1, 0
- L-lysine degradation VII: 1, 0
- superpathway of (Kdo)2-lipid A biosynthesis: 1, 0
- pyridoxal 5'-phosphate biosynthesis II: 1, 0
- superpathway of fatty acid biosynthesis II (plant): 1, 0
- fatty acid elongation -- saturated: 1, 0
- palmitate biosynthesis I (animals and fungi): 1, 0
- L-histidine degradation V: 1, 0
- dissimilatory sulfate reduction II (to thiosulfate): 1, 0

Biomass reaction biomass: 0.00280616 Siroheme + 0.0311453 phosphatidylethanolamine dioctadecanoyl + 0.0311453 Phosphatidylglycerol dioctadecanoyl + 0.0250106 core oligosaccharide lipid A + 0.00280616 Ca2+ + 0.0311453 Stearoylcardiolipin (B. subtilis) + 0.00280616 Calomide + 0.00280616 Tetrahydrofolate + 0.00280616 Ubiquinone-8 + 0.00280616 Heme + 0.00280616 Fe2+ + 0.0250106 Peptidoglycan polymer (n subunits) + 0.00280616 Menaquinone 8 + 0.00280616 Riboflavin + 0.00280616 NAD + 40.1102 ATP + 0.219088 L-Glutamate + 0.0908319 UTP + 0.00280616 FMN + 0.00280616 Spermidine + 0.00280616 CoA + 0.00280616 Sulfate + 0.427934 L-Alanine + DNA replication + 0.00280616 Mn2+ + 0.00280616 Zn2+ + 0.211073 L-Threonine + 0.00280616 10-Formyltetrahydrofolate + 0.00280616 Pyridoxal phosphate + 0.00280616 BIOT + 0.00280616 ACP + 0.246697 L-Arginine + 0.00280616 S-Adenosyl-L-methionine + 0.0157642 TTP + Protein biosynthesis + 0.135407 GTP + 0.375389 L-Leucine + 0.00280616 GSH + 0.00280616 Co2+ + 0.00280616 Cu2+ + 0.200831 L-Aspartate + 0.184355 L-Proline + 0.0841036 CTP + 0.00280616 2-Demethylmenaquinone 8 + 0.241799 L-Isoleucine + 0.219088 L-Glutamine + 0.00280616 NADP + 0.00280616 5-Methyltetrahydrofolate + 0.50987 Glycine + 0.154519 L-Phenylalanine + RNA transcription + 0.00280616 Putrescine + 0.0162769 dCTP + 0.200831 L-Asparagine + 0.127801 L-Methionine + 0.00280616 UDP-N-acetylglucosamine + 0.0157642 dATP + 0.00280616 Cl- + 0.352233 L-Valine + 0.0250106 Bactoprenyl diphosphate + 0.120677 L-Tyrosine + 0.0472019 L-Tryptophan + 0.0162769 dGTP + 0.00280616 fe3 + 0.0761465 L-Cysteine + 0.00280616 TPP + 0.0792636 L-Histidine + 35.5403 H2O + 0.00280616 FAD + 0.179456 L-Serine + 0.00280616 K+ + 0.285438 L-Lysine + 0.00280616 Mg => Biomass + 0.00280616 apo-ACP + 40 ADP + 40 H+ + 0.4846 PPi + 39.9972 Phosphate + 0.00280616 Dimethylbenzimidazole + 0.0250106 Peptidoglycan polymer (n-1 subunits) + 0.00280616 Cobinamide